One subsystem of AGORA2 Staphylococcus aureus subsp aureus VRS8, a genome-scale metabolic model of Staphylococcus aureus subsp aureus VRS8, version 2.01: 124 reactions and 11 genes.

1. 2-methylpropionyl-ACPmalonyl-[acyl-carrier-protein] C-acyltransferase (decarboxylating), EC 2.3.1.41
   2-methylpropionyl-ACP,isobutyryl-ACP + H+ + Malonyl-[acyl-carrier protein] => 4-methyl-3-oxo-pentanoyl-ACP + acyl carrier protein + CO2  (cytosol)
   Genes: MQO_RS09795 and MQO_RS09800

2. 4-methyl-3-oxo-pentanoyl-ACPNADP+ oxidoreductase, EC 1.1.1.100
   4-methyl-3-oxo-pentanoyl-ACP + H+ + NADPH <=> 4-methyl-3-hydroxy-pentanoyl-ACP + NADP+  (cytosol)
   Genes: MQO_RS11030

3. 3-methylbutanoyl-ACPmalonyl-[acyl-carrier-protein] C-acyltransferase (decarboxylating), EC 2.3.1.41
   3-methylbutanoyl-ACP,isovaleryl-ACP + H+ + Malonyl-[acyl-carrier protein] => 5-methyl-3-oxo-hexanoyl-ACP + acyl carrier protein + CO2  (cytosol)
   Genes: MQO_RS09800 and MQO_RS09795

4. 5-methyl-3-oxo-hexanoyl-ACPNADP+ oxidoreductase, EC 1.1.1.100
   5-methyl-3-oxo-hexanoyl-ACP + H+ + NADPH <=> 5-methyl-3-hydroxy-hexanoyl-ACP + NADP+  (cytosol)
   Genes: MQO_RS11030

5. 5-methyl-3-hydroxy-hexanoyl-ACP hydro-lyase, EC 4.2.1.59
   5-methyl-3-hydroxy-hexanoyl-ACP => 5-methyl-trans-hex-2-enoyl-ACP + H2O  (cytosol)

6. 5-methyl-trans-hex-2-enoyl-ACPNAD+ oxidoreductase (A-specific), EC 1.3.1.9
   5-methyl-trans-hex-2-enoyl-ACP + H+ + NADH => 5-methyl-hexanoyl-ACP + NAD+  (cytosol)
   Genes: MQO_RS09930

7. 5-methyl-hexanoyl-ACPmalonyl-[acyl-carrier-protein] C-acyltransferase (decarboxylating), EC 2.3.1.41
   5-methyl-hexanoyl-ACP + H+ + Malonyl-[acyl-carrier protein] => 7-methyl-3-oxo-octanoyl-ACP + acyl carrier protein + CO2  (cytosol)
   Genes: MQO_RS09800 and MQO_RS09795

8. 7-methyl-3-oxo-octanoyl-ACPNADP+ oxidoreductase, EC 1.1.1.100
   7-methyl-3-oxo-octanoyl-ACP + H+ + NADPH <=> 7-methyl-3-hydroxy-octanoyl-ACP + NADP+  (cytosol)
   Genes: MQO_RS11030

9. 7-methyl-3-hydroxy-octanoyl-ACP hydro-lyase, EC 4.2.1.59
   7-methyl-3-hydroxy-octanoyl-ACP => 7-methyl-trans-oct-2-enoyl-ACP + H2O  (cytosol)

10. 7-methyl-trans-oct-2-enoyl-ACPNAD+ oxidoreductase (A-specific), EC 1.3.1.9
   7-methyl-trans-oct-2-enoyl-ACP + H+ + NADH => 7-methyl-octanoyl-ACP + NAD+  (cytosol)
   Genes: MQO_RS09930

11. 7-methyl-octanoyl-ACPmalonyl-[acyl-carrier-protein] C-acyltransferase (decarboxylating), EC 2.3.1.41
   7-methyl-octanoyl-ACP + H+ + Malonyl-[acyl-carrier protein] => 9-methyl-3-oxo-decanoyl-ACP + acyl carrier protein + CO2  (cytosol)
   Genes: MQO_RS09800 and MQO_RS09795

12. 9-methyl-3-oxo-decanoyl-ACPNADP+ oxidoreductase, EC 1.1.1.100
   9-methyl-3-oxo-decanoyl-ACP + H+ + NADPH <=> 9-methyl-3-hydroxy-decanoyl-ACP + NADP+  (cytosol)
   Genes: MQO_RS11030

13. 9-methyl-3-hydroxy-decanoyl-ACP hydro-lyase, EC 4.2.1.59
   9-methyl-3-hydroxy-decanoyl-ACP => 9-methyl-trans-dec-2-enoyl-ACP + H2O  (cytosol)

14. 9-methyl-trans-dec-2-enoyl-ACPNAD+ oxidoreductase (A-specific), EC 1.3.1.9
   9-methyl-trans-dec-2-enoyl-ACP + H+ + NADH => 9-methyl-decanoyl-ACP + NAD+  (cytosol)
   Genes: MQO_RS09930

15. 9-methyl-decanoyl-ACPmalonyl-[acyl-carrier-protein] C-acyltransferase (decarboxylating), EC 2.3.1.41
   9-methyl-decanoyl-ACP + H+ + Malonyl-[acyl-carrier protein] => 11-methyl-3-oxo-dodecanoyl-ACP + acyl carrier protein + CO2  (cytosol)
   Genes: MQO_RS09795 and MQO_RS09800

16. 11-methyl-3-oxo-dodecanoyl-ACPNADP+ oxidoreductase, EC 1.1.1.100
   11-methyl-3-oxo-dodecanoyl-ACP + H+ + NADPH <=> 11-methyl-3-hydroxy-dodecanoyl-ACP + NADP+  (cytosol)
   Genes: MQO_RS11030

17. 11-methyl-3-hydroxy-dodecanoyl-ACP hydro-lyase, EC 4.2.1.59
   11-methyl-3-hydroxy-dodecanoyl-ACP => 11-methyl-trans-dodec-2-enoyl-ACP + H2O  (cytosol)

18. 11-methyl-trans-dodec-2-enoyl-ACPNAD+ oxidoreductase (A-specific), EC 1.3.1.9
   11-methyl-trans-dodec-2-enoyl-ACP + H+ + NADH => 11-methyl-dodecanoyl-ACP + NAD+  (cytosol)
   Genes: MQO_RS09930

19. 11-methyl-dodecanoyl-ACPmalonyl-[acyl-carrier-protein] C-acyltransferase (decarboxylating), EC 2.3.1.41
   11-methyl-dodecanoyl-ACP + H+ + Malonyl-[acyl-carrier protein] => 13-methyl-3-oxo-tetra-decanoyl-ACP + acyl carrier protein + CO2  (cytosol)
   Genes: MQO_RS09800 and MQO_RS09795

20. 13-methyl-3-oxo-tetra-decanoyl-ACPNADP+ oxidoreductase, EC 1.1.1.100
   13-methyl-3-oxo-tetra-decanoyl-ACP + H+ + NADPH <=> 13-methyl-3-hydroxy-tetra-decanoyl-ACP + NADP+  (cytosol)
   Genes: MQO_RS11030

21. 13-methyl-3-hydroxy-tetra-decanoyl-ACP hydro-lyase, EC 4.2.1.59
   13-methyl-3-hydroxy-tetra-decanoyl-ACP => 13-methyl-trans-tetra-dec-2-enoyl-ACP + H2O  (cytosol)

22. 13-methyl-trans-tetra-dec-2-enoyl-ACPNAD+ oxidoreductase (A-specific), EC 1.3.1.9
   13-methyl-trans-tetra-dec-2-enoyl-ACP + H+ + NADH => 13-methyl-tetra-decanoyl-ACP + NAD+  (cytosol)
   Genes: MQO_RS09930

23. 13-methyl-tetra-decanoyl-ACPmalonyl-[acyl-carrier-protein] C-acyltransferase (decarboxylating), EC 2.3.1.41
   13-methyl-tetra-decanoyl-ACP + H+ + Malonyl-[acyl-carrier protein] => 15-methyl-3-oxo-hexa-decanoyl-ACP + acyl carrier protein + CO2  (cytosol)
   Genes: MQO_RS09795 and MQO_RS09800

24. 15-methyl-3-oxo-hexa-decanoyl-ACPNADP+ oxidoreductase, EC 1.1.1.100
   15-methyl-3-oxo-hexa-decanoyl-ACP + H+ + NADPH <=> 15-methyl-3-hydroxy-hexa-decanoyl-ACP + NADP+  (cytosol)
   Genes: MQO_RS11030

25. 15-methyl-3-hydroxy-hexa-decanoyl-ACP hydro-lyase, EC 4.2.1.59
   15-methyl-3-hydroxy-hexa-decanoyl-ACP => 15-methyl-trans-hexa-dec-2-enoyl-ACP + H2O  (cytosol)

26. 15-methyl-trans-hexa-dec-2-enoyl-ACPNAD+ oxidoreductase (A-specific), EC 1.3.1.9
   15-methyl-trans-hexa-dec-2-enoyl-ACP + H+ + NADH => 15-methyl-hexa-decanoyl-ACP + NAD+  (cytosol)
   Genes: MQO_RS09930

27. 4-methyl-3-oxo-hexanoyl-ACPmalonyl-[acyl-carrier-protein] C-acyltransferase (decarboxylating), EC 2.3.1.41
   2-methylbutanoyl-ACP,2-methylbutyryl-ACP + H+ + Malonyl-[acyl-carrier protein] => 4-methyl-3-oxo-hexanoyl-ACP + acyl carrier protein + CO2  (cytosol)
   Genes: MQO_RS09795 and MQO_RS09800

28. 4-methyl-3-oxo-hexanoyl-ACPNADP+ oxidoreductase, EC 1.1.1.100
   4-methyl-3-oxo-hexanoyl-ACP + H+ + NADPH <=> 4-methyl-3-hydroxy-hexanoyl-ACP + NADP+  (cytosol)
   Genes: MQO_RS11030

29. 4-methyl-3-hydroxy-hexanoyl-ACP hydro-lyase, EC 4.2.1.59
   4-methyl-3-hydroxy-hexanoyl-ACP => 4-methyl-trans-hex-2-enoyl-ACP + H2O  (cytosol)

30. 4-methyl-trans-hex-2-enoyl-ACPNAD+ oxidoreductase (A-specific), EC 1.3.1.9
   4-methyl-trans-hex-2-enoyl-ACP + H+ + NADH => 4-methyl-hexanoyl-ACP + NAD+  (cytosol)
   Genes: MQO_RS09930

31. 4-methyl-hexanoyl-ACPmalonyl-[acyl-carrier-protein] C-acyltransferase (decarboxylating), EC 2.3.1.41
   4-methyl-hexanoyl-ACP + H+ + Malonyl-[acyl-carrier protein] => 6-methyl-3-oxo-octanoyl-ACP + acyl carrier protein + CO2  (cytosol)
   Genes: MQO_RS09800 and MQO_RS09795

32. 6-methyl-3-oxo-octanoyl-ACPNADP+ oxidoreductase, EC 1.1.1.100
   6-methyl-3-oxo-octanoyl-ACP + H+ + NADPH <=> 6-methyl-3-hydroxy-octanoyl-ACP + NADP+  (cytosol)
   Genes: MQO_RS11030

33. 6-methyl-3-hydroxy-octanoyl-ACP hydro-lyase, EC 4.2.1.59
   6-methyl-3-hydroxy-octanoyl-ACP => 6-methyl-trans-oct-2-enoyl-ACP + H2O  (cytosol)

34. 6-methyl-trans-oct-2-enoyl-ACPNAD+ oxidoreductase (A-specific), EC 1.3.1.9
   6-methyl-trans-oct-2-enoyl-ACP + H+ + NADH => 6-methyl-octanoyl-ACP + NAD+  (cytosol)
   Genes: MQO_RS09930

35. 6-methyl-octanoyl-ACPmalonyl-[acyl-carrier-protein] C-acyltransferase (decarboxylating), EC 2.3.1.41
   6-methyl-octanoyl-ACP + H+ + Malonyl-[acyl-carrier protein] => 8-methyl-3-oxo-decanoyl-ACP + acyl carrier protein + CO2  (cytosol)
   Genes: MQO_RS09800 and MQO_RS09795

36. 8-methyl-3-oxo-decanoyl-ACPNADP+ oxidoreductase, EC 1.1.1.100
   8-methyl-3-oxo-decanoyl-ACP + H+ + NADPH <=> 8-methyl-3-hydroxy-decanoyl-ACP + NADP+  (cytosol)
   Genes: MQO_RS11030

37. 8-methyl-3-hydroxy-decanoyl-ACP hydro-lyase, EC 4.2.1.59
   8-methyl-3-hydroxy-decanoyl-ACP => 8-methyl-trans-dec-2-enoyl-ACP + H2O  (cytosol)

38. 8-methyl-trans-dec-2-enoyl-ACPNAD+ oxidoreductase (A-specific), EC 1.3.1.9
   8-methyl-trans-dec-2-enoyl-ACP + H+ + NADH => 8-methyl-decanoyl-ACP + NAD+  (cytosol)
   Genes: MQO_RS09930

39. 8-methyl-decanoyl-ACPmalonyl-[acyl-carrier-protein] C-acyltransferase (decarboxylating), EC 2.3.1.41
   8-methyl-decanoyl-ACP + H+ + Malonyl-[acyl-carrier protein] => 10-methyl-3-oxo-dodecanoyl-ACP + acyl carrier protein + CO2  (cytosol)
   Genes: MQO_RS09795 and MQO_RS09800

40. 10-methyl-3-oxo-dodecanoyl-ACPNADP+ oxidoreductase, EC 1.1.1.100
   10-methyl-3-oxo-dodecanoyl-ACP + H+ + NADPH <=> 10-methyl-3-hydroxy-dodecanoyl-ACP + NADP+  (cytosol)
   Genes: MQO_RS11030

41. 10-methyl-3-hydroxy-dodecanoyl-ACP hydro-lyase, EC 4.2.1.59
   10-methyl-3-hydroxy-dodecanoyl-ACP => 10-methyl-trans-dodec-2-enoyl-ACP + H2O  (cytosol)

42. 10-methyl-trans-dodec-2-enoyl-ACPNAD+ oxidoreductase (A-specific), EC 1.3.1.9
   10-methyl-trans-dodec-2-enoyl-ACP + H+ + NADH => 10-methyl-dodecanoyl-ACP + NAD+  (cytosol)
   Genes: MQO_RS09930

43. 10-methyl-dodecanoyl-ACPmalonyl-[acyl-carrier-protein] C-acyltransferase (decarboxylating), EC 2.3.1.41
   10-methyl-dodecanoyl-ACP + H+ + Malonyl-[acyl-carrier protein] => 12-methyl-3-oxo-tetra-decanoyl-ACP + acyl carrier protein + CO2  (cytosol)
   Genes: MQO_RS09800 and MQO_RS09795

44. 12-methyl-3-oxo-tetra-decanoyl-ACPNADP+ oxidoreductase, EC 1.1.1.100
   12-methyl-3-oxo-tetra-decanoyl-ACP + H+ + NADPH <=> 12-methyl-3-hydroxy-tetra-decanoyl-ACP + NADP+  (cytosol)
   Genes: MQO_RS11030

45. 12-methyl-3-hydroxy-tetra-decanoyl-ACP hydro-lyase, EC 4.2.1.59
   12-methyl-3-hydroxy-tetra-decanoyl-ACP => 12-methyl-trans-tetra-dec-2-enoyl-ACP + H2O  (cytosol)

46. 12-methyl-trans-tetra-dec-2-enoyl-ACPNAD+ oxidoreductase (A-specific), EC 1.3.1.9
   12-methyl-trans-tetra-dec-2-enoyl-ACP + H+ + NADH => 12-methyl-tetra-decanoyl-ACP + NAD+  (cytosol)
   Genes: MQO_RS09930

47. 12-methyl-tetra-decanoyl-ACPmalonyl-[acyl-carrier-protein] C-acyltransferase (decarboxylating), EC 2.3.1.41
   12-methyl-tetra-decanoyl-ACP + H+ + Malonyl-[acyl-carrier protein] => 14-methyl-3-oxo-hexa-decanoyl-ACP + acyl carrier protein + CO2  (cytosol)
   Genes: MQO_RS09795 and MQO_RS09800

48. 14-methyl-3-oxo-hexa-decanoyl-ACPNADP+ oxidoreductase, EC 1.1.1.100
   14-methyl-3-oxo-hexa-decanoyl-ACP + H+ + NADPH <=> 14-methyl-3-hydroxy-hexa-decanoyl-ACP + NADP+  (cytosol)
   Genes: MQO_RS11030

49. 14-methyl-3-hydroxy-hexa-decanoyl-ACP hydro-lyase, EC 4.2.1.59
   14-methyl-3-hydroxy-hexa-decanoyl-ACP => 14-methyl-trans-hexa-dec-2-enoyl-ACP + H2O  (cytosol)

50. 14-methyl-trans-hexa-dec-2-enoyl-ACPNAD+ oxidoreductase (A-specific), EC 1.3.1.9
   14-methyl-trans-hexa-dec-2-enoyl-ACP + H+ + NADH => 14-methyl-hexa-decanoyl-ACP + NAD+  (cytosol)
   Genes: MQO_RS09930

51. acyl-CoA dehydrogenase (octanoyl-CoA), reversed, EC 1.3.8.7, 1.3.8.8
   H+ + NADH + trans-Oct-2-enoyl-CoA => NAD+ + Octanoyl-CoA (n-C8:0CoA)  (cytosol)
   Genes: MQO_RS06300 or MQO_RS15905

52. acyl-CoA dehydrogenase (decanoyl-CoA), reversed, EC 1.3.8.7, 1.3.8.8
   trans-Dec-2-enoyl-CoA + H+ + NADH => Decanoyl-CoA (n-C10:0CoA) + NAD+  (cytosol)
   Genes: MQO_RS06300 or MQO_RS15905

53. acyl-CoA dehydrogenase (dodecanoyl-CoA), reversed, EC 1.3.8.7, 1.3.8.8
   trans-Dodec-2-enoyl-CoA + H+ + NADH => Dodecanoyl-CoA (n-C12:0CoA) + NAD+  (cytosol)
   Genes: MQO_RS15905 or MQO_RS06300

54. acyl-CoA dehydrogenase (tetradecanoyl-CoA), reversed, EC 1.3.8.7, 1.3.8.8
   H+ + NADH + trans-Tetradec-2-enoyl-CoA => NAD+ + Tetradecanoyl-CoA (n-C14:0CoA)  (cytosol)
   Genes: MQO_RS06300 or MQO_RS15905

55. acyl-CoA dehydrogenase (hexadecanoyl-CoA), irreversible, EC 1.3.8.7, 1.3.8.8
   H+ + trans-Hexadec-2-enoyl-CoA + NADH => NAD+ + Palmitoyl-CoA (n-C16:0CoA)  (cytosol)
   Genes: MQO_RS15905 or MQO_RS06300

56. 10-methyl-trans-undec-2-enoyl-ACPNAD+ oxidoreductase (A-specific), EC 1.3.1.9
   10-methyl-trans-undec-2-enoyl-ACP + H+ + NADH => 10-methyl-undecanoyl-ACP + NAD+  (cytosol)
   Genes: MQO_RS09930

57. 10-methyl-undecanoyl-ACPmalonyl-[acyl-carrier-protein] C-acyltransferase (decarboxylating), EC 2.3.1.41
   10-methyl-undecanoyl-ACP + H+ + Malonyl-[acyl-carrier protein] => 12-methyl-3-oxo-tridecanoyl-ACP + acyl carrier protein + CO2  (cytosol)
   Genes: MQO_RS09795 and MQO_RS09800

58. 12-methyl-3-oxo-tridecanoyl-ACPNADP+ oxidoreductase, EC 1.1.1.100
   12-methyl-3-oxo-tridecanoyl-ACP + H+ + NADPH <=> 12-methyl-3-hydroxy-tridecanoyl-ACP + NADP+  (cytosol)
   Genes: MQO_RS11030

59. 12-methyl-trans-tridec-2-enoyl-ACPNAD+ oxidoreductase (A-specific), EC 1.3.1.9
   12-methyl-trans-tridec-2-enoyl-ACP + H+ + NADH => 12-methyl-tridecanoyl-ACP + NAD+  (cytosol)
   Genes: MQO_RS09930

60. 12-methyl-tridecanoyl-ACPmalonyl-[acyl-carrier-protein] C-acyltransferase (decarboxylating), EC 2.3.1.41
   12-methyl-tridecanoyl-ACP + H+ + Malonyl-[acyl-carrier protein] => 14-methyl-3-oxo-pentadecanoyl-ACP + acyl carrier protein + CO2  (cytosol)
   Genes: MQO_RS09800 and MQO_RS09795

61. 14-methyl-3-oxo-pentadecanoyl-ACPNADP+ oxidoreductase, EC 1.1.1.100
   14-methyl-3-oxo-pentadecanoyl-ACP + H+ + NADPH <=> 14-methyl-3-hydroxy-pentadecanoyl-ACP + NADP+  (cytosol)
   Genes: MQO_RS11030

62. 14-methyl-trans-pentadec-2-enoyl-ACPNAD+ oxidoreductase (A-specific), EC 1.3.1.9
   14-methyl-trans-pentadec-2-enoyl-ACP + H+ + NADH => 14-methyl-pentadecanoyl-ACP + NAD+  (cytosol)
   Genes: MQO_RS09930

63. 4-methyl-trans-pent-2-enoyl-ACPNAD+ oxidoreductase (A-specific), EC 1.3.1.9
   4-methyl-trans-pent-2-enoyl-ACP + H+ + NADH => 4-methyl-pentanoyl-ACP + NAD+  (cytosol)
   Genes: MQO_RS09930

64. 4-methyl-pentanoyl-ACPmalonyl-[acyl-carrier-protein] C-acyltransferase (decarboxylating), EC 2.3.1.41
   4-methyl-pentanoyl-ACP + H+ + Malonyl-[acyl-carrier protein] => 6-methyl-3-oxo-heptanoyl-ACP + acyl carrier protein + CO2  (cytosol)
   Genes: MQO_RS09795 and MQO_RS09800

65. 6-methyl-3-oxo-heptanoyl-ACPNADP+ oxidoreductase, EC 1.1.1.100
   6-methyl-3-oxo-heptanoyl-ACP + H+ + NADPH <=> 6-methyl-3-hydroxy-heptanoyl-ACP + NADP+  (cytosol)
   Genes: MQO_RS11030

66. 6-methyl-trans-hept-2-enoyl-ACPNAD+ oxidoreductase (A-specific), EC 1.3.1.9
   6-methyl-trans-hept-2-enoyl-ACP + H+ + NADH => 6-methyl-heptanoyl-ACP + NAD+  (cytosol)
   Genes: MQO_RS09930

67. 6-methyl-heptanoyl-ACPmalonyl-[acyl-carrier-protein] C-acyltransferase (decarboxylating), EC 2.3.1.41
   6-methyl-heptanoyl-ACP + H+ + Malonyl-[acyl-carrier protein] => 8-methyl-3-oxo-nonanoyl-ACP + acyl carrier protein + CO2  (cytosol)
   Genes: MQO_RS09795 and MQO_RS09800

68. 8-methyl-3-oxo-nonanoyl-ACPNADP+ oxidoreductase, EC 1.1.1.100
   8-methyl-3-oxo-nonanoyl-ACP + H+ + NADPH <=> 8-methyl-3-hydroxy-nonanoyl-ACP + NADP+  (cytosol)
   Genes: MQO_RS11030

69. 8-methyl-trans-non-2-enoyl-ACPNAD+ oxidoreductase (A-specific), EC 1.3.1.9
   8-methyl-trans-non-2-enoyl-ACP + H+ + NADH => 8-methyl-nonanoyl-ACP + NAD+  (cytosol)
   Genes: MQO_RS09930

70. 8-methyl-nonanoyl-ACPmalonyl-[acyl-carrier-protein] C-acyltransferase (decarboxylating), EC 2.3.1.41
   8-methyl-nonanoyl-ACP + H+ + Malonyl-[acyl-carrier protein] => 10-methyl-3-oxo-undecanoyl-ACP + acyl carrier protein + CO2  (cytosol)
   Genes: MQO_RS09795 and MQO_RS09800

71. 10-methyl-3-oxo-undecanoyl-ACPNADP+ oxidoreductase, EC 1.1.1.100
   10-methyl-3-oxo-undecanoyl-ACP + H+ + NADPH <=> 10-methyl-3-hydroxy-undecanoyl-ACP + NADP+  (cytosol)
   Genes: MQO_RS11030

72. 2-Methylprop-2-enoyl-CoA (2-Methylbut-2-enoyl-CoA), EC 4.2.1.17
   2-methylcrotonoyl-CoA(4-) + H2O <=> (2S,3S)-3-hydroxy-2-methylbutanoyl-CoA(4-)  (cytosol)
   Genes: MQO_RS06575

73. 3-hydroxyacyl-CoA dehydrogenase (2-Methylacetoacetyl-CoA), EC 1.1.1.35
   (2S,3S)-3-hydroxy-2-methylbutanoyl-CoA(4-) + NAD+ <=> 2-methylacetoacetyl-CoA(4-) + H+ + NADH  (cytosol)
   Genes: (MQO_RS16210 or MQO_RS06575) and MQO_RS06575

74. Fatty-Acid- Coenzyme A Ligase (Tetradecanoate), EC 6.2.1.3
   ATP + CoA + tetradecanoate (n-C14:0) => AMP + Diphosphate + Tetradecanoyl-CoA (n-C14:0CoA)  (cytosol)
   Genes: MQO_RS08200 or MQO_RS06585 or MQO_RS06320

75. C160 Fatty Acid Activation, EC 6.2.1.3
   ATP + CoA + Hexadecanoate (n-C16:0) => AMP + Palmitoyl-CoA (n-C16:0CoA) + Diphosphate  (cytosol)
   Genes: MQO_RS06320 or MQO_RS06585 or MQO_RS08200

76. Fatty-Acid- Coenzyme A Ligase (Hexadecenoate)
   ATP + CoA + Hexadecenoate (n-C16:1) <=> AMP + Hexadecenoyl-CoA (n-C16:1CoA) + Diphosphate  (cytosol)
   Genes: MQO_RS08200 or MQO_RS06585 or MQO_RS06320

77. C180 Fatty Acid Activation, EC 6.2.1.3
   ATP + CoA + octadecanoate (n-C18:0) => AMP + Diphosphate + Stearoyl-CoA (n-C18:0CoA)  (cytosol)
   Genes: MQO_RS06320 or MQO_RS08200 or MQO_RS06585

78. C181 Fatty Acid Activation, EC 6.2.1.3
   ATP + CoA + octadecenoate (n-C18:1) => AMP + Octadecenoyl-CoA (n-C18:1CoA) + Diphosphate  (cytosol)
   Genes: MQO_RS06585 or MQO_RS08200 or MQO_RS06320

79. fatty-acid--CoA ligase (ANTEISO15), EC 6.2.1.3
   ATP + CoA + Fatty acid (Anteiso-C15:0) <=> fa4coa,Anteiso-C15:0 CoA Anteisopentadecanoyl-CoA + AMP + Diphosphate  (cytosol)
   Genes: MQO_RS08200 or MQO_RS06585 or MQO_RS06320

80. fatty-acid--CoA ligase (ANTEISO17), EC 6.2.1.3
   ATP + CoA + Fatty acid (Anteiso-C17:0) <=> fa12coa,Anteiso-C17:0 CoA Anteisoheptadecanoyl-CoA + AMP + Diphosphate  (cytosol)
   Genes: MQO_RS06320 or MQO_RS06585 or MQO_RS08200

81. fatty-acid--CoA ligase (ISO14), EC 6.2.1.3
   ATP + CoA + Fatty acid (Iso-C14:0) <=> AMP + fa1coa,Iso-C14:0 CoA Isotetradecanoyl-CoA + Diphosphate  (cytosol)
   Genes: MQO_RS08200 or MQO_RS06585 or MQO_RS06320

82. fatty-acid--CoA ligase (ISO15), EC 6.2.1.3
   ATP + CoA + Fatty acid (Iso-C15:0) <=> AMP + fa3coa,Iso-C15:0 CoA Isopentadecanoyl-CoA + Diphosphate  (cytosol)
   Genes: MQO_RS06585 or MQO_RS08200 or MQO_RS06320

83. fatty-acid--CoA ligase (ISO16), EC 6.2.1.3
   ATP + CoA + Fatty acid (iso-C16:0) <=> AMP + fa6coa,Iso-C16:0 CoA Isohexadecanoyl-CoA + Diphosphate  (cytosol)
   Genes: MQO_RS06320 or MQO_RS06585 or MQO_RS08200

84. fatty-acid--CoA ligase (ISO17), EC 6.2.1.3
   ATP + CoA + Fatty acid (Iso-C17:0) <=> AMP + fa11coa, Iso-C17:0 CoA Isoheptadecanoyl-CoA + Diphosphate  (cytosol)
   Genes: MQO_RS08200 or MQO_RS06585 or MQO_RS06320

85. 3-hydroxyacyl-CoA dehydrogenase (acetoacetyl-CoA), EC 1.1.1.35
   Acetoacetyl-CoA + H+ + NADH <=> (S)-3-hydroxybutanoyl-CoA(4-) + NAD+  (cytosol)
   Genes: (MQO_RS06575 or MQO_RS16210) and MQO_RS06575

86. 3-hydroxyacyl-CoA dehydrogenase (3-oxohexanoyl-CoA), EC 1.1.1.35
   3-Oxohexanoyl-CoA + H+ + NADH <=> (S)-3-Hydroxyhexanoyl-CoA + NAD+  (cytosol)
   Genes: (MQO_RS06575 or MQO_RS16210) and MQO_RS06575

87. 3-hydroxyacyl-CoA dehydrogenase (3-oxooctanoyl-CoA), EC 1.1.1.35
   3-Oxooctanoyl-CoA + H+ + NADH <=> (S)-3-Hydroxyoctanoyl-CoA + NAD+  (cytosol)
   Genes: (MQO_RS16210 or MQO_RS06575) and MQO_RS06575

88. 3-hydroxyacyl-CoA dehydrogenase (3-oxodecanoyl-CoA), EC 1.1.1.35
   3-Oxodecanoyl-CoA + H+ + NADH <=> (S)-3-Hydroxydecanoyl-CoA + NAD+  (cytosol)
   Genes: (MQO_RS16210 or MQO_RS06575) and MQO_RS06575

89. 3-hydroxyacyl-CoA dehydrogenase (3-oxododecanoyl-CoA), EC 1.1.1.35
   3-Oxododecanoyl-CoA + H+ + NADH <=> (S)-3-Hydroxydodecanoyl-CoA + NAD+  (cytosol)
   Genes: (MQO_RS16210 or MQO_RS06575) and MQO_RS06575

90. 3-hydroxyacyl-CoA dehydrogenase (3-oxotetradecanoyl-CoA), EC 1.1.1.35
   3-Oxotetradecanoyl-CoA + H+ + NADH <=> (S)-3-Hydroxytetradecanoyl-CoA + NAD+  (cytosol)
   Genes: (MQO_RS06575 or MQO_RS16210) and MQO_RS06575

91. 3-hydroxyacyl-CoA dehydrogenase (3-oxohexadecanoyl-CoA), EC 1.1.1.35
   3-oxopalmitoyl-CoA(4-) + H+ + NADH <=> (S)-3-Hydroxyhexadecanoyl-CoA + NAD+  (cytosol)
   Genes: MQO_RS06575 and (MQO_RS06575 or MQO_RS16210)

92. 3-hydroxyadipyl-CoA dehydrogenase (NADH), EC 1.1.1.35
   (3S)-3-Hydroxyadipyl-CoA + NAD+ => H+ + NADH + 3-Oxoadipyl-CoA  (cytosol)
   Genes: MQO_RS06575 and (MQO_RS16210 or MQO_RS06575)

93. beta-ketoacyl-ACP synthase, EC 2.3.1.41
   Acetyl-ACP + H+ + Malonyl-[acyl-carrier protein] => acyl carrier protein + Acetoacetyl-ACP + CO2  (cytosol)
   Genes: MQO_RS09800 and MQO_RS09795

94. 3-oxoacyl-[acyl-carrier-protein] reductase (n-C4:0), EC 1.1.1.100
   Acetoacetyl-ACP + H+ + NADPH <=> (3R)-3-Hydroxyacyl-[acyl-carrier protein] + NADP+  (cytosol)
   Genes: MQO_RS11030

95. 3-hydroxyacyl-[acyl-carrier-protein] dehydratase (n-C4:0), EC 4.2.1.59
   (3R)-3-Hydroxyacyl-[acyl-carrier protein] => But-2-enoyl-[acyl-carrier protein] + H2O  (cytosol)

96. enoyl-[acyl-carrier-protein] reductase (NADH) (n-C4:0), EC 1.3.1.9
   But-2-enoyl-[acyl-carrier protein] + H+ + NADH => Butyryl-ACP (n-C4:0ACP) + NAD+  (cytosol)
   Genes: MQO_RS09930

97. 3-oxoacyl-[acyl-carrier-protein] synthase (n-C6:0), EC 2.3.1.41
   Butyryl-ACP (n-C4:0ACP) + H+ + Malonyl-[acyl-carrier protein] => 3-Oxohexanoyl-[acyl-carrier protein] + acyl carrier protein + CO2  (cytosol)
   Genes: MQO_RS09800 and MQO_RS09795

98. 3-oxoacyl-[acyl-carrier-protein] reductase (n-C6:0), EC 1.1.1.100
   3-Oxohexanoyl-[acyl-carrier protein] + H+ + NADPH <=> (R)-3-Hydroxyhexanoyl-[acyl-carrier protein] + NADP+  (cytosol)
   Genes: MQO_RS11030

99. 3-hydroxyacyl-[acyl-carrier-protein] dehydratase (n-C6:0), EC 4.2.1.59
   (R)-3-Hydroxyhexanoyl-[acyl-carrier protein] => H2O + trans-Hex-2-enoyl-[acyl-carrier protein]  (cytosol)

100. enoyl-[acyl-carrier-protein] reductase (NADH) (n-C6:0), EC 1.3.1.9
   H+ + NADH + trans-Hex-2-enoyl-[acyl-carrier protein] => Hexanoyl-ACP (n-C6:0ACP) + NAD+  (cytosol)
   Genes: MQO_RS09930

101. 3-oxoacyl-[acyl-carrier-protein] synthase (n-C8:0), EC 2.3.1.41
   H+ + Hexanoyl-ACP (n-C6:0ACP) + Malonyl-[acyl-carrier protein] => 3-Oxooctanoyl-[acyl-carrier protein] + acyl carrier protein + CO2  (cytosol)
   Genes: MQO_RS09800 and MQO_RS09795

102. 3-oxoacyl-[acyl-carrier-protein] reductase (n-C8:0), EC 1.1.1.100
   3-Oxooctanoyl-[acyl-carrier protein] + H+ + NADPH <=> (R)-3-Hydroxyoctanoyl-[acyl-carrier protein] + NADP+  (cytosol)
   Genes: MQO_RS11030

103. 3-hydroxyacyl-[acyl-carrier-protein] dehydratase (n-C8:0), EC 4.2.1.59
   (R)-3-Hydroxyoctanoyl-[acyl-carrier protein] => H2O + trans-Oct-2-enoyl-[acyl-carrier protein]  (cytosol)

104. enoyl-[acyl-carrier-protein] reductase (NADH) (n-C8:0), EC 1.3.1.9
   H+ + NADH + trans-Oct-2-enoyl-[acyl-carrier protein] => NAD+ + Octanoyl-ACP (n-C8:0ACP)  (cytosol)
   Genes: MQO_RS09930

105. 3-oxoacyl-[acyl-carrier-protein] synthase (n-C10:0), EC 2.3.1.41
   H+ + Malonyl-[acyl-carrier protein] + Octanoyl-ACP (n-C8:0ACP) => 3-Oxodecanoyl-[acyl-carrier protein] + acyl carrier protein + CO2  (cytosol)
   Genes: MQO_RS09795 and MQO_RS09800

106. 3-oxoacyl-[acyl-carrier-protein] reductase (n-C10:0), EC 1.1.1.100
   3-Oxodecanoyl-[acyl-carrier protein] + H+ + NADPH <=> (R)-3-Hydroxydecanoyl-[acyl-carrier protein] + NADP+  (cytosol)
   Genes: MQO_RS11030

107. 3-hydroxyacyl-[acyl-carrier-protein] dehydratase (n-C10:0), EC 4.2.1.59
   (R)-3-Hydroxydecanoyl-[acyl-carrier protein] => H2O + trans-Dec-2-enoyl-[acyl-carrier protein]  (cytosol)

108. enoyl-[acyl-carrier-protein] reductase (NADH) (n-C10:0), EC 1.3.1.9
   H+ + NADH + trans-Dec-2-enoyl-[acyl-carrier protein] => Decanoyl-ACP (n-C10:0ACP) + NAD+  (cytosol)
   Genes: MQO_RS09930

109. 3-oxoacyl-[acyl-carrier-protein] synthase (n-C12:0), EC 2.3.1.41
   Decanoyl-ACP (n-C10:0ACP) + H+ + Malonyl-[acyl-carrier protein] => 3-Oxododecanoyl-[acyl-carrier protein] + acyl carrier protein + CO2  (cytosol)
   Genes: MQO_RS09800 and MQO_RS09795

110. 3-oxoacyl-[acyl-carrier-protein] reductase (n-C12:0), EC 1.1.1.100
   3-Oxododecanoyl-[acyl-carrier protein] + H+ + NADPH <=> (R)-3-Hydroxydodecanoyl-[acyl-carrier protein] + NADP+  (cytosol)
   Genes: MQO_RS11030

111. 3-hydroxyacyl-[acyl-carrier-protein] dehydratase (n-C12:0), EC 4.2.1.59
   (R)-3-Hydroxydodecanoyl-[acyl-carrier protein] => H2O + trans-Dodec-2-enoyl-[acyl-carrier protein]  (cytosol)

112. enoyl-[acyl-carrier-protein] reductase (NADH) (n-C12:0), EC 1.3.1.9
   H+ + NADH + trans-Dodec-2-enoyl-[acyl-carrier protein] => Dodecanoyl-ACP (n-C12:0ACP) + NAD+  (cytosol)
   Genes: MQO_RS09930

113. 3-oxoacyl-[acyl-carrier-protein] synthase (n-C14:0), EC 2.3.1.41
   Dodecanoyl-ACP (n-C12:0ACP) + H+ + Malonyl-[acyl-carrier protein] => 3-Oxotetradecanoyl-[acyl-carrier protein] + acyl carrier protein + CO2  (cytosol)
   Genes: MQO_RS09795 and MQO_RS09800

114. 3-oxoacyl-[acyl-carrier-protein] reductase (n-C14:0), EC 1.1.1.100
   3-Oxotetradecanoyl-[acyl-carrier protein] + H+ + NADPH <=> (R)-3-Hydroxytetradecanoyl-[acyl-carrier protein] + NADP+  (cytosol)
   Genes: MQO_RS11030

115. 3-hydroxyacyl-[acyl-carrier-protein] dehydratase (n-C14:0), EC 4.2.1.59
   (R)-3-Hydroxytetradecanoyl-[acyl-carrier protein] => H2O + trans-Tetradec-2-enoyl-[acyl-carrier protein]  (cytosol)

116. enoyl-[acyl-carrier-protein] reductase (NADH) (n-C14:0), EC 1.3.1.9
   H+ + NADH + trans-Tetradec-2-enoyl-[acyl-carrier protein] => Myristoyl-ACP (n-C14:0ACP) + NAD+  (cytosol)
   Genes: MQO_RS09930

117. 3-oxoacyl-[acyl-carrier-protein] synthase (n-C16:0), EC 2.3.1.41
   H+ + Malonyl-[acyl-carrier protein] + Myristoyl-ACP (n-C14:0ACP) => 3-Oxohexadecanoyl-[acyl-carrier protein] + acyl carrier protein + CO2  (cytosol)
   Genes: MQO_RS09800 and MQO_RS09795

118. 3-oxoacyl-[acyl-carrier-protein] reductase (n-C16:0), EC 1.1.1.100
   3-Oxohexadecanoyl-[acyl-carrier protein] + H+ + NADPH <=> R-3-hydroxypalmitoyl-[acyl-carrier protein] + NADP+  (cytosol)
   Genes: MQO_RS11030

119. 3-hydroxyacyl-[acyl-carrier-protein] dehydratase (n-C16:0), EC 4.2.1.59
   R-3-hydroxypalmitoyl-[acyl-carrier protein] => H2O + trans-Hexadec-2-enoyl-[acyl-carrier protein]  (cytosol)

120. enoyl-[acyl-carrier-protein] reductase (NADH) (n-C16:0), EC 1.3.1.9
   H+ + NADH + trans-Hexadec-2-enoyl-[acyl-carrier protein] => NAD+ + Palmitoyl-ACP (n-C16:0ACP)  (cytosol)
   Genes: MQO_RS09930

121. 3-oxoacyl-[acyl-carrier-protein] synthase (n-C18:0), EC 2.3.1.41
   H+ + Malonyl-[acyl-carrier protein] + Palmitoyl-ACP (n-C16:0ACP) => 3-Oxooctadecanoyl-[acyl-carrier protein] + acyl carrier protein + CO2  (cytosol)
   Genes: MQO_RS09795 and MQO_RS09800

122. 3-oxoacyl-[acyl-carrier-protein] reductase (n-C18:0), EC 1.1.1.100
   3-Oxooctadecanoyl-[acyl-carrier protein] + H+ + NADPH <=> (R)-3-Hydroxyoctadecanoyl-[acyl-carrier protein] + NADP+  (cytosol)
   Genes: MQO_RS11030

123. 3-hydroxyacyl-[acyl-carrier-protein] dehydratase (n-C18:0), EC 4.2.1.59
   (R)-3-Hydroxyoctadecanoyl-[acyl-carrier protein] => H2O + trans-octadec-2-enoyl-[acyl-carrier protein]  (cytosol)

124. enoyl-[acyl-carrier-protein] reductase (NADH) (n-C18:0), EC 1.3.1.9
   H+ + NADH + trans-octadec-2-enoyl-[acyl-carrier protein] => NAD+ + Octadecanoyl-ACP (n-C18:0ACP)  (cytosol)
   Genes: MQO_RS09930

Subsystem: Fatty acid synthesis